Model Exported from COBRA Toolbox (emilpaulitz/PCM): MetaCyc:Rubisco shunt
Organism: an organism or community that the file does not name
32 reactions and 19 genes.

- Adenosine 5-diphosphate + Phosphoenolpyruvate + H+, proton + 0.00453487 prot_G00114 + 0.00471191 prot_G00840 => Adenosine 5-triphosphate + Pyruvate in the chloroplast. Pyr kinase (EC 2.7.1.40), encoded by ATZin9_1G38770 and ATZin9_3G32120.
- Adenosine 5-triphosphate + Ribulose 5-phosphate + 0.0168559 prot_G00205 => Adenosine 5-diphosphate + H+, proton + Ribulose 1,5-bisphosphate in the chloroplast. Ru5P kinase (EC 2.7.1.19), encoded by ATZin9_1G38410.
- Adenosine 5-diphosphate + Phosphoenolpyruvate + H+, proton + 0.00471191 prot_G00840 + 0.00459929 prot_G01240 => Adenosine 5-triphosphate + Pyruvate in the chloroplast. Pyr kinase (EC 2.7.1.40), encoded by ATZin9_3G32120 and ATZin9_5G51410.
- 2 H+, proton + Xylulose 5-phosphate + Erythrose 4-phosphate + 0.173234 prot_G00618 => D-Fructose 6-phosphate + Glyceraldehyde 3-phosphate in the chloroplast. D-Fructose 6-phosphate:D-glyceraldehyde-3-phosphate glycolaldehyde transferase (reversible) (EC 2.2.1.1), encoded by ATZin9_2G45360.
- D-Fructose 6-phosphate + Glyceraldehyde 3-phosphate + 0.173234 prot_G00618 => 2 H+, proton + Xylulose 5-phosphate + Erythrose 4-phosphate in the chloroplast. D-Fructose 6-phosphate:D-glyceraldehyde-3-phosphate glycolaldehyde transferase (EC 2.2.1.1), encoded by ATZin9_2G45360.
- 2 H+, proton + Xylulose 5-phosphate + Erythrose 4-phosphate + 0.173354 prot_G00799 => D-Fructose 6-phosphate + Glyceraldehyde 3-phosphate in the chloroplast. D-Fructose 6-phosphate:D-glyceraldehyde-3-phosphate glycolaldehyde transferase (reversible) (EC 2.2.1.1), encoded by ATZin9_3G55680.
- D-Fructose 6-phosphate + Glyceraldehyde 3-phosphate + 0.173354 prot_G00799 => 2 H+, proton + Xylulose 5-phosphate + Erythrose 4-phosphate in the chloroplast. D-Fructose 6-phosphate:D-glyceraldehyde-3-phosphate glycolaldehyde transferase (EC 2.2.1.1), encoded by ATZin9_3G55680.
- 2 H+, proton + Glyceraldehyde 3-phosphate + Sedoheptulose 7-phosphate + 0.850235 prot_G01539 => D-Fructose 6-phosphate + Erythrose 4-phosphate in the chloroplast. sedoheptulose-7-phosphate:D-glyceraldehyde-3-phosphate glyceronetransferase (EC 2.2.1.2), encoded by ATZin9_5G21240.
- D-Fructose 6-phosphate + Erythrose 4-phosphate + 0.495653 prot_G01539 => 2 H+, proton + Glyceraldehyde 3-phosphate + Sedoheptulose 7-phosphate in the chloroplast. sedoheptulose-7-phosphate:D-glyceraldehyde-3-phosphate glyceronetransferase (reversible) (EC 2.2.1.2), encoded by ATZin9_5G21240.
- Xylulose 5-phosphate + 0.000975235 prot_G01357 => Ribulose 5-phosphate in the chloroplast. D-Ribulose-5-phosphate 3-epimerase (reversible) (EC 5.1.3.1), encoded by ATZin9_5G59600.
- Ribulose 5-phosphate + 0.000975235 prot_G01357 => Xylulose 5-phosphate in the chloroplast. D-Ribulose-5-phosphate 3-epimerase (EC 5.1.3.1), encoded by ATZin9_5G59600.
- H2O, water + Ribulose 1,5-bisphosphate + CO2, carbon dioxide + 1.14905 prot_G00248 + 3.0458 prot_G01635 => 2 H+, proton + 2 3-Phosphoglycerate + rubisco carboxylation/oxygenation constraint in the chloroplast. RuBisCO (EC 4.1.1.39), encoded by ATZin9_CG10280 and ATZin9_1G59370.
- 3-Phosphoglycerate + 0.0163716 prot_G00215 => 2-Phosphoglycerate in the chloroplast. D-phosphoglycerate 2,3-phosphomutase (reversible) (EC 5.4.2.11, 5.4.2.12), encoded by ATZin9_1G30470.
- 2-Phosphoglycerate + 0.0517983 prot_G00121 => H2O, water + Phosphoenolpyruvate in the chloroplast. 2-phospho-D-glycerate hydro-lyase (phosphoenolpyruvate-forming) (EC 4.2.1.11), encoded by ATZin9_1G65890.
- H2O, water + Phosphoenolpyruvate + 0.34968 prot_G00121 => 2-Phosphoglycerate in the chloroplast. 2-phospho-D-glycerate hydro-lyase (phosphoenolpyruvate-forming) (reversible) (EC 4.2.1.11), encoded by ATZin9_1G65890.
- 2-Phosphoglycerate + 0.00271155 prot_G00215 => 3-Phosphoglycerate in the chloroplast. D-phosphoglycerate 2,3-phosphomutase (EC 5.4.2.11, 5.4.2.12), encoded by ATZin9_1G30470.
- 3-Phosphoglycerate + 0.016358 prot_G00272 => 2-Phosphoglycerate in the chloroplast. D-phosphoglycerate 2,3-phosphomutase (reversible) (EC 5.4.2.11, 5.4.2.12), encoded by ATZin9_1G69670.
- 2-Phosphoglycerate + 0.00270929 prot_G00272 => 3-Phosphoglycerate in the chloroplast. D-phosphoglycerate 2,3-phosphomutase (EC 5.4.2.11, 5.4.2.12), encoded by ATZin9_1G69670.
- H2O, water + Ribulose 1,5-bisphosphate + CO2, carbon dioxide + 1.15339 prot_G01549 + 3.0458 prot_G01655 => 2 H+, proton + 2 3-Phosphoglycerate + rubisco carboxylation/oxygenation constraint in the chloroplast. RuBisCO (EC 4.1.1.39), encoded by ATZin9_CG10620 and ATZin9_5G37640.
- H2O, water + Ribulose 1,5-bisphosphate + CO2, carbon dioxide + 1.15257 prot_G01525 + 3.0458 prot_G01655 => 2 H+, proton + 2 3-Phosphoglycerate + rubisco carboxylation/oxygenation constraint in the chloroplast. RuBisCO (EC 4.1.1.39), encoded by ATZin9_CG10620 and ATZin9_5G37650.
- H2O, water + Ribulose 1,5-bisphosphate + CO2, carbon dioxide + 1.15339 prot_G01549 + 3.0458 prot_G01606 => 2 H+, proton + 2 3-Phosphoglycerate + rubisco carboxylation/oxygenation constraint in the chloroplast. RuBisCO (EC 4.1.1.39), encoded by ATZin9_CG10680 and ATZin9_5G37640.
- H2O, water + Ribulose 1,5-bisphosphate + CO2, carbon dioxide + 1.15257 prot_G01525 + 3.0458 prot_G01606 => 2 H+, proton + 2 3-Phosphoglycerate + rubisco carboxylation/oxygenation constraint in the chloroplast. RuBisCO (EC 4.1.1.39), encoded by ATZin9_CG10680 and ATZin9_5G37650.
- H2O, water + Ribulose 1,5-bisphosphate + CO2, carbon dioxide + 1.15339 prot_G01549 + 3.0458 prot_G01596 => 2 H+, proton + 2 3-Phosphoglycerate + rubisco carboxylation/oxygenation constraint in the chloroplast. RuBisCO (EC 4.1.1.39), encoded by ATZin9_CG10750 and ATZin9_5G37640.
- H2O, water + Ribulose 1,5-bisphosphate + CO2, carbon dioxide + 1.15257 prot_G01525 + 3.0458 prot_G01596 => 2 H+, proton + 2 3-Phosphoglycerate + rubisco carboxylation/oxygenation constraint in the chloroplast. RuBisCO (EC 4.1.1.39), encoded by ATZin9_CG10750 and ATZin9_5G37650.
- H2O, water + Ribulose 1,5-bisphosphate + CO2, carbon dioxide + 1.14905 prot_G00248 + 3.0458 prot_G01613 => 2 H+, proton + 2 3-Phosphoglycerate + rubisco carboxylation/oxygenation constraint in the chloroplast. RuBisCO (EC 4.1.1.39), encoded by ATZin9_CG10500 and ATZin9_1G59370.
- H2O, water + Ribulose 1,5-bisphosphate + CO2, carbon dioxide + 1.14905 prot_G00248 + 3.0458 prot_G01655 => 2 H+, proton + 2 3-Phosphoglycerate + rubisco carboxylation/oxygenation constraint in the chloroplast. RuBisCO (EC 4.1.1.39), encoded by ATZin9_CG10620 and ATZin9_1G59370.
- H2O, water + Ribulose 1,5-bisphosphate + CO2, carbon dioxide + 1.14905 prot_G00248 + 3.0458 prot_G01606 => 2 H+, proton + 2 3-Phosphoglycerate + rubisco carboxylation/oxygenation constraint in the chloroplast. RuBisCO (EC 4.1.1.39), encoded by ATZin9_CG10680 and ATZin9_1G59370.
- H2O, water + Ribulose 1,5-bisphosphate + CO2, carbon dioxide + 1.14905 prot_G00248 + 3.0458 prot_G01596 => 2 H+, proton + 2 3-Phosphoglycerate + rubisco carboxylation/oxygenation constraint in the chloroplast. RuBisCO (EC 4.1.1.39), encoded by ATZin9_CG10750 and ATZin9_1G59370.
- H2O, water + Ribulose 1,5-bisphosphate + CO2, carbon dioxide + 1.15339 prot_G01549 + 3.0458 prot_G01635 => 2 H+, proton + 2 3-Phosphoglycerate + rubisco carboxylation/oxygenation constraint in the chloroplast. RuBisCO (EC 4.1.1.39), encoded by ATZin9_CG10280 and ATZin9_5G37640.
- H2O, water + Ribulose 1,5-bisphosphate + CO2, carbon dioxide + 1.15257 prot_G01525 + 3.0458 prot_G01635 => 2 H+, proton + 2 3-Phosphoglycerate + rubisco carboxylation/oxygenation constraint in the chloroplast. RuBisCO (EC 4.1.1.39), encoded by ATZin9_CG10280 and ATZin9_5G37650.
- H2O, water + Ribulose 1,5-bisphosphate + CO2, carbon dioxide + 1.15339 prot_G01549 + 3.0458 prot_G01613 => 2 H+, proton + 2 3-Phosphoglycerate + rubisco carboxylation/oxygenation constraint in the chloroplast. RuBisCO (EC 4.1.1.39), encoded by ATZin9_CG10500 and ATZin9_5G37640.
- H2O, water + Ribulose 1,5-bisphosphate + CO2, carbon dioxide + 1.15257 prot_G01525 + 3.0458 prot_G01613 => 2 H+, proton + 2 3-Phosphoglycerate + rubisco carboxylation/oxygenation constraint in the chloroplast. RuBisCO (EC 4.1.1.39), encoded by ATZin9_CG10500 and ATZin9_5G37650.